One subsystem of Path2Models BMID000000142441, a genome-scale metabolic model of Pseudomonas aeruginosa M18: 27 reactions and 22 genes.
The model assigns no subsystems; reactions are grouped by the KEGG pathway of their KEGG reaction, so a group may be only a fragment of its pathway. Arrows are two-way because the pipeline did not curate directions.

- H(+) + NADH(2-) + folate <=> dihydrofolate(2-) + NAD(+) in the intracellular. dihydrofolate:NAD+ oxidoreductase (EC 1.5.1.3), encoded by PAM18_0348.
- H(+) + NADH(2-) + dihydrofolate(2-) <=> (6S)-5,6,7,8-tetrahydrofolate + NAD(+) in the intracellular. 5,6,7,8-tetrahydrofolate:NAD+ oxidoreductase (EC 1.5.1.3), encoded by PAM18_0348 or PAM18_1529.
- 2 H(+) + 2 NADH(2-) + folate <=> (6S)-5,6,7,8-tetrahydrofolate + 2 NAD(+) in the intracellular. 5,6,7,8-tetrahydrofolate:NAD+ oxidoreductase (EC 1.5.1.3), encoded by PAM18_0348.
- H(+) + dihydrofolate(2-) + NADPH <=> NADP(+) + (6S)-5,6,7,8-tetrahydrofolate in the intracellular. 5,6,7,8-tetrahydrofolate:NADP+ oxidoreductase (EC 1.5.1.3), encoded by PAM18_0348 or PAM18_1529.
- H(+) + NADPH + folate <=> dihydrofolate(2-) + NADP(+) in the intracellular. dihydrofolate:NADP+ oxidoreductase (EC 1.5.1.3), encoded by PAM18_0348.
- H(+) + dihydrofolate(2-) + ADP + phosphate <=> ATP + L-glutamate + 7,8-dihydropteroate in the intracellular. 7,8-dihydropteroate:L-glutamate ligase (ADP-forming) (EC 6.3.2.12, 6.3.2.17), encoded by PAM18_1852.
- 2-Amino-4-hydroxy-6-hydroxymethyl-7,8-dihydropteridine diphosphate + 4-aminobenzoate <=> diphosphate(3-) + 7,8-dihydropteroate in the intracellular. 2-amino-4-hydroxy-6-hydroxymethyl-7,8-dihydropteridine-diphosphate:4-aminobenzoate 2-amino-4-hydroxydihydropteridine-6-methenyltransferase (EC 2.5.1.15), encoded by PAM18_4858.
- H2O + 7,8-dihydropteroate <=> 4-aminobenzoate + 2-amino-6-(hydroxymethyl)-7,8-dihydropteridin-4-ol in the intracellular. 2-amino-4-hydroxy-6-hydroxymethyl-7,8-dihydropteridine:4-aminobenzoate 2-amino-4-hydroxydihydropteridine-6-methenyltransferase (EC 2.5.1.15), encoded by PAM18_4858.
- H(+) + 2-Amino-4-hydroxy-6-hydroxymethyl-7,8-dihydropteridine diphosphate + AMP <=> ATP + 2-amino-6-(hydroxymethyl)-7,8-dihydropteridin-4-ol in the intracellular. ATP:2-amino-4-hydroxy-6-hydroxymethyl-7,8-dihydropteridine 6'-pyrophosphotransferase (EC 2.7.6.3), encoded by PAM18_0584 or PAM18_4836.
- 7,8-dihydroneopterin <=> glycolaldehyde + 2-amino-6-(hydroxymethyl)-7,8-dihydropteridin-4-ol in the intracellular. 2-amino-4-hydroxy-6-(D-erythro-1,2,3-trihydroxypropyl)-7,8-dihydropteridine glycolaldehyde-lyase (EC 4.1.2.25), encoded by PAM18_0583.
- H(+) + pyruvate + 4-aminobenzoate <=> 4-amino-4-deoxychorismate(1-) in the intracellular. 4-amino-4-deoxychorismate pyruvate-lyase (EC 4.1.3.38), encoded by PAM18_1997.
- chorismate(2-) + L-glutamine zwitterion <=> 4-amino-4-deoxychorismate(1-) + L-glutamate in the intracellular. chorismate:L-glutamine aminotransferase (EC 2.6.1.85), encoded by PAM18_3288.
- Tetrahydrofolyl-[Glu](n) + ATP + L-glutamate <=> Tetrahydrofolyl-[Glu](n) + ADP + phosphate in the intracellular. Tetrahydrofolyl-[Glu](n):L-glutamate gamma-ligase (ADP-forming) (EC 6.3.2.17), encoded by PAM18_1852.
- ATP + (6S)-5,6,7,8-tetrahydrofolate + L-glutamate <=> a tetrahydrofolate-glutamate + ADP + phosphate in the intracellular. Tetrahydrofolate:L-glutamate gamma-ligase (ADP-forming) (EC 6.3.2.17), encoded by PAM18_1852.
- H2O + GTP <=> diphosphate(3-) + cyclic pyranopterin monophosphate hydrate in the intracellular. GTP 8,9-lyase (cyclic pyranopterin monophosphate-forming) (EC 4.1.99.18), encoded by PAM18_1022 or PAM18_1072 or PAM18_3626.
- cyclic pyranopterin monophosphate hydrate + 2 a sulfur acceptor <=> Molybdopterin in the intracellular. R09395, encoded by PAM18_1023 or PAM18_1024.
- 2 H(+) + 2 NADPH + folate <=> 2 NADP(+) + (6S)-5,6,7,8-tetrahydrofolate in the intracellular. 5,6,7,8-tetrahydrofolate:NADP+ oxidoreductase (EC 1.5.1.3), encoded by PAM18_0348.
- 3 H(+) + 7-cyano-7-deazaguanine + 2 NADPH <=> 7-ammoniomethyl-7-deazaguanine + 2 NADP(+) in the intracellular. 7-aminomethyl-7-carbaguanine:NADP+ oxidoreductase (EC 1.7.1.13), encoded by PAM18_2157.
- H(+) + H2O + GTP <=> Formamidopyrimidine nucleoside triphosphate in the intracellular. GTP 8,9-hydrolase (EC 3.5.4.16), encoded by PAM18_1528 or PAM18_3373.
- H2O + Formamidopyrimidine nucleoside triphosphate <=> 2 H(+) + formate + triaminopyrimidine triphosphate in the intracellular. formamidopyrimidine nucleoside triphosphate amidohydrolase (EC 3.5.4.16), encoded by PAM18_1528 or PAM18_3373.
- H(+) + triaminopyrimidine triphosphate <=> 2,5-Diamino-6-(5'-triphosphoryl-3',4'-trihydroxy-2'-oxopentyl)- amino-4-oxopyrimidine in the intracellular. 2,5-Diaminopyrimidine nucleoside triphosphate mutase (EC 3.5.4.16), encoded by PAM18_1528 or PAM18_3373.
- H(+) + H2O + 7,8-dihydroneopterin 3'-triphosphate(4-) <=> 2,5-Diamino-6-(5'-triphosphoryl-3',4'-trihydroxy-2'-oxopentyl)- amino-4-oxopyrimidine in the intracellular. 2-Amino-4-hydroxy-6-(erythro-1,2,3-trihydroxypropyl) dihydropteridine triphosphate hydrolase (EC 3.5.4.16), encoded by PAM18_1528 or PAM18_3373.
- H(+) + H2O + 7-cyano-7-deazaguanine + ADP + phosphate <=> NH4(+) + ATP + 7-carboxy-7-deazaguanine in the intracellular. 7-carboxy-7-carbaguanine:ammonia ligase (ADP-forming) (EC 6.3.4.20), encoded by PAM18_4061.
- H(+) + 6-carboxy-5,6,7,8-tetrahydropterin <=> NH4(+) + 7-carboxy-7-deazaguanine in the intracellular. 6-carboxy-5,6,7,8-tetrahydropterin ammonia-lyase (EC 4.3.99.3), encoded by PAM18_4062.
- 3 H2O + 7,8-dihydroneopterin 3'-triphosphate(4-) <=> 2 H(+) + 3 phosphate + 7,8-dihydroneopterin in the intracellular. 2-Amino-4-hydroxy-6-(erythro-1,2,3-trihydroxypropyl) dihydropteridine triphosphate phosphohydrolase (alkaline optimum) (EC 3.1.3.1), encoded by PAM18_1030 or PAM18_1672.
- H(+) + triphosphate(4-) + 6-pyruvoyl-5,6,7,8-tetrahydropterin <=> H(+) + 7,8-dihydroneopterin 3'-triphosphate(4-) in the intracellular. 2-amino-4-hydroxy-6-(erythro-1,2,3-trihydroxypropyl) dihydropteridine triphosphate lyase (EC 4.2.3.12), encoded by PAM18_2307.
- H(+) + H2O + 7,8-dihydroneopterin 3'-triphosphate(4-) <=> 2 H(+) + 6-carboxy-5,6,7,8-tetrahydropterin + triphosphate(4-) + acetaldehyde in the intracellular. 7,8-dihydroneopterin 3'-triphosphate acetaldehyde-lyase (6-carboxy-5,6,7,8-tetrahydropterin and triphosphate-forming) (EC 4.1.2.50), encoded by PAM18_2307.

Genes: PAM18_0348, PAM18_1529, PAM18_3288, PAM18_1997, PAM18_1852, PAM18_4858, PAM18_0584, PAM18_4836, PAM18_0583, PAM18_1528, PAM18_3373, PAM18_1030, PAM18_1672, PAM18_2307, PAM18_1022, PAM18_1072, PAM18_3626, PAM18_1023, PAM18_1024, PAM18_4062, PAM18_4061, PAM18_2157

Subsystem: Folate biosynthesis